One subsystem of blankName (saracardoso/Metabolic_Models), a genome-scale metabolic model of Homo sapiens: 49 reactions and 16 genes.

1. MAR08275, EC 2.4.1.206
   LacCer pool + UDP-N-acetylglucosamine => H+ + lc3Cer + UDP  (Golgi apparatus)
   Genes: B3GNT5

2. MAR08276, EC 2.4.1.-
   lc3Cer + UDP-galactose => H+ + lc4Cer + UDP  (Golgi apparatus)
   Genes: B3GALT5

3. MAR08262, EC 2.4.1.69
   GDP-L-fucose + lc4Cer => GDP + H+ + type I H glycolipid  (Golgi apparatus)
   Genes: FUT1 or FUT2

4. MAR08263
   type I H glycolipid + UDP-N-acetyl-D-galactosamine => H+ + type I A glycolipid + UDP  (Golgi apparatus)
   Genes: ABO

5. MAR08264, EC 2.4.1.65
   GDP-L-fucose + type I A glycolipid => fucacgalfucgalacglcgalgluside heparan sulfate + GDP + H+  (Golgi apparatus)
   Genes: FUT5 or FUT6 or FUT3

6. MAR08267, EC 2.4.1.40
   type I H glycolipid + UDP-galactose => H+ + type I B glycolipid + UDP  (Golgi apparatus)
   Genes: ABO

7. MAR08268, EC 2.4.1.65
   GDP-L-fucose + type I B glycolipid => fucgalfucgalacglcgalgluside heparan sulfate + GDP + H+  (Golgi apparatus)
   Genes: FUT5 or FUT6 or FUT3

8. MAR08271, EC 2.4.1.65
   GDP-L-fucose + type I H glycolipid => GDP + glycolipid + H+  (Golgi apparatus)
   Genes: FUT5 or FUT6 or FUT3

9. Fucosyltransferase 3 (Galactoside 3 (4)-L-Fucosyltransferase, Lewis Blood Group Included) 1, EC 2.4.1.65
   GDP-L-fucose + type I H glycolipid => GDP + H+ + Leb Glycolipid  (Golgi apparatus)
   Genes: FUT3
   Evidence: PMID 12424536, 12493760, 1977660

10. MAR08318, EC 2.4.99.6
   CMP-N-acetylneuraminate + lc4Cer => acngalacglcgalgluside heparan sulfate + CMP + H+  (Golgi apparatus)
   Genes: ST3GAL4 or ST3GAL3

11. MAR08319
   acngalacglcgalgluside heparan sulfate + GDP-L-fucose => GDP + H+ + IV3Neu5Ac,III4Fuc-Lc4Cer  (Golgi apparatus)
   Genes: FUT3

12. MAR08277, EC 2.4.1.-
   lc3Cer + UDP-galactose => H+ + lactoneotetraosylceramide + UDP  (Golgi apparatus)
   Genes: B3GNT3

13. MAR08278, EC 2.4.1.-
   lactoneotetraosylceramide + UDP-N-acetylglucosamine => H+ + nLc5Cer + UDP  (Golgi apparatus)
   Genes: B3GNT2

14. MAR08279, EC 2.4.1.-
   nLc5Cer [Golgi apparatus] + UDP-galactose [Golgi apparatus] => H+ [Golgi apparatus] + nLc6Cer [cytosol] + UDP [Golgi apparatus]
   Genes: B3GNT3 Closed in the default model.

15. UDP-GlcNac:Betagal Beta-1, 3-N-Acetylglucosaminyltransferase 3, Golgi Apparatus
   nLc5Cer + UDP-galactose => H+ + nLc6Cer + UDP  (Golgi apparatus)
   Genes: B3GNT3
   Evidence: PMID 10072769

16. MAR08291, EC 2.4.1.69
   GDP-L-fucose + nLc6Cer => GDP + H+ + VI2Fuc-nLc6  (Golgi apparatus)
   Genes: FUT1 or FUT2

17. MAR08292, EC 2.4.1.40
   UDP-N-acetyl-D-galactosamine + VI2Fuc-nLc6 => acgalfucgalacglcgal14acglcgalgluside heparan sulfate + H+ + UDP  (Golgi apparatus)
   Genes: ABO

18. MAR08293, EC 2.4.1.-
   acgalfucgalacglcgal14acglcgalgluside heparan sulfate + UDP-galactose => galacgalfucgalacglcgal14acglcgalgluside heparan sulfate + H+ + UDP  (Golgi apparatus)
   Genes: B3GNT3

19. MAR08294, EC 2.4.1.69
   galacgalfucgalacglcgal14acglcgalgluside heparan sulfate + GDP-L-fucose => fucgalacgalfucgalacglcgal14acglcgalgluside heparan sulfate + GDP + H+  (Golgi apparatus)
   Genes: FUT1 or FUT2

20. MAR08295, EC 2.4.1.40
   fucgalacgalfucgalacglcgal14acglcgalgluside heparan sulfate + UDP-N-acetyl-D-galactosamine => H+ + type IIIAb + UDP  (Golgi apparatus)
   Genes: ABO

21. MAR08298, EC 2.4.1.40
   UDP-galactose + VI2Fuc-nLc6 => galfucgalacglcgal14acglcgalgluside heparan sulfate + H+ + UDP  (Golgi apparatus)
   Genes: ABO

22. MAR08330, EC 2.4.1.-
   GDP-L-fucose + VI2Fuc-nLc6 => fucfucgalacglcgal14acglcgalgluside heparan sulfate + GDP + H+  (Golgi apparatus)
   Genes: FUT9 Closed in the default model.

23. MAR08331, EC 2.4.1.-
   fucfucgalacglcgal14acglcgalgluside heparan sulfate + GDP-L-fucose => fucfucfucgalacglcgal14acglcgalgluside heparan sulfate + GDP + H+  (Golgi apparatus)
   Genes: FUT9 Closed in the default model.

24. MAR08305
   nLc6Cer + UDP-N-acetylglucosamine => H+ + nLc7Cer + UDP  (Golgi apparatus)
   Genes: B3GNT2

25. MAR08306, EC 2.4.1.-
   nLc7Cer + UDP-galactose => H+ + nLc8Cer + UDP  (Golgi apparatus)
   Genes: B3GNT3

26. MAR08307, EC 2.4.1.-
   GDP-L-fucose + nLc8Cer => fucgalacglc13galacglcgal14acglcgalgluside heparan sulfate + GDP + H+  (Golgi apparatus)
   Genes: FUT9

27. MAR08308, EC 2.4.1.-
   fucgalacglc13galacglcgal14acglcgalgluside heparan sulfate + GDP-L-fucose => fucfucgalacglc13galacglcgal14acglcgalgluside heparan sulfate + GDP + H+  (Golgi apparatus)
   Genes: FUT9

28. MAR08309, EC 2.4.1.-
   fucfucgalacglc13galacglcgal14acglcgalgluside heparan sulfate + GDP-L-fucose => fucfucfucgalacglc13galacglcgal14acglcgalgluside heparan sulfate + GDP + H+  (Golgi apparatus)
   Genes: FUT9

29. MAR08316, EC 2.4.1.150
   nLc6Cer + UDP-N-acetylglucosamine => G00077 + H+ + UDP  (Golgi apparatus)
   Genes: GCNT2

30. MAR08317, EC 2.4.1.-
   G00077 [Golgi apparatus] + UDP-galactose [Golgi apparatus] => H+ [cytosol] + iso-nLc8Cer [cytosol] + UDP [Golgi apparatus]
   Genes: B3GNT3 Closed in the default model.

31. UDP-GlcNac:Betagal Beta-1, 3-N-Acetylglucosaminyltransferase 3, Golgi Apparatus
   G00077 + UDP-galactose => H+ + UDP + I-Antigen  (Golgi apparatus)
   Genes: B3GNT3
   Evidence: PMID 10072769

32. Galactoside 2-Alpha-L-Fucosyltransferase 1, EC 2.4.1.69
   2 GDP-L-fucose + I-Antigen => fucfucgalacglcgalacglcgal14acglcgalgluside heparan sulfate + 2 GDP + 2 H+  (Golgi apparatus)
   Genes: FUT1
   Evidence: PMID 2118655

33. MAR08302, EC 2.4.1.40
   fucfucgalacglcgalacglcgal14acglcgalgluside heparan sulfate + 2 UDP-galactose => galgalfucfucgalacglcgalacglcgal14acglcgalgluside heparan sulfate + 2 H+ + 2 UDP  (Golgi apparatus)
   Genes: ABO

34. MAR08332, EC 2.4.1.-
   GDP-L-fucose + nLc6Cer => GDP + H+ + V3Fuc-nLc6Cer  (Golgi apparatus)
   Genes: FUT9 Closed in the default model.

35. MAR08333, EC 2.4.1.-
   GDP-L-fucose + V3Fuc-nLc6Cer => fucfuc132galacglcgal14acglcgalgluside heparan sulfate + GDP + H+  (Golgi apparatus)
   Genes: FUT9 Closed in the default model.

36. MAR08334, EC 2.4.1.-
   GDP-L-fucose + nLc6Cer => GDP + H+ + III3Fuc-nLc6Cer  (Golgi apparatus)
   Genes: FUT9 Closed in the default model.

37. MAR08337, EC 2.4.99.10
   CMP-N-acetylneuraminate + nLc6Cer => CMP + H+ + VI3NeuAc-nLc6Cer  (Golgi apparatus)
   Genes: ST3GAL6

38. MAR08280, EC 2.4.1.69
   GDP-L-fucose + lactoneotetraosylceramide => GDP + H+ + type II H glycolipid  (Golgi apparatus)
   Genes: FUT1 or FUT2

39. MAR08281, EC 2.4.1.40
   type II H glycolipid + UDP-galactose => galfuc12gal14acglcgalgluside heparan sulfate + H+ + UDP  (Golgi apparatus)
   Genes: ABO

40. MAR08284, EC 2.4.1.40
   type II H glycolipid + UDP-N-acetyl-D-galactosamine => acgalfuc12gal14acglcgalgluside heparan sulfate + H+ + UDP  (Golgi apparatus)
   Genes: ABO

41. MAR08285, EC 2.4.1.-
   acgalfuc12gal14acglcgalgluside heparan sulfate + UDP-galactose => galacgalfuc12gal14acglcgalgluside heparan sulfate + H+ + UDP  (Golgi apparatus)
   Genes: B3GNT3

42. MAR08286, EC 2.4.1.69
   galacgalfuc12gal14acglcgalgluside heparan sulfate + GDP-L-fucose => GDP + H+ + type III H glycolipid  (Golgi apparatus)
   Genes: FUT1 or FUT2

43. MAR08288, EC 2.4.1.40
   type III H glycolipid + UDP-N-acetyl-D-galactosamine => H+ + type III A glycolipid + UDP  (Golgi apparatus)
   Genes: ABO

44. MAR08287, EC 2.4.1.-
   GDP-L-fucose + type II H glycolipid => GDP + glycolipid + H+  (Golgi apparatus)
   Genes: FUT9 Closed in the default model.

45. Alpha- (1, 3)-Fucosyltransferase, EC 2.4.1.152
   GDP-L-fucose + type II H glycolipid => GDP + H+ + Ley Glycolipid  (Golgi apparatus)
   Genes: FUT9
   Evidence: PMID 10386598 Closed in the default model.

46. MAR08322, EC 2.4.1.-
   GDP-L-fucose + lactoneotetraosylceramide => GDP + H+ + lacto-N-fucopentaosyl-III-ceramide  (Golgi apparatus)
   Genes: FUT9 Closed in the default model.

47. MAR08325, EC 2.4.99.10
   CMP-N-acetylneuraminate + lactoneotetraosylceramide => CMP + H+ + sialyl-3-paragloboside  (Golgi apparatus)
   Genes: ST3GAL6

48. MAR08326, EC 2.4.1.-
   GDP-L-fucose + sialyl-3-paragloboside => GDP + H+ + IV3NeuAc,III3Fuc-nLc4Cer  (Golgi apparatus)
   Genes: FUT9

49. MAR08327, EC 2.4.99.-
   CMP-N-acetylneuraminate + sialyl-3-paragloboside => 3,8-LD1 + CMP + H+  (Golgi apparatus)
   Genes: ST8SIA5 Closed in the default model.

Subsystem: Blood group biosynthesis